One subsystem of blankName (saracardoso/Metabolic_Models), a genome-scale metabolic model of Homo sapiens: 122 reactions and 98 genes.

- benzo[a]pyrene + H+ + NADPH + O2 -> benzo[a]pyrene-9,10-oxide + H2O + NADP+ in the cytosol. MAR06992 (EC 1.14.14.1), encoded by CYP3A43 or CYP3A5 or CYP2C18 or CYP1B1 or CYP2C9 or CYP2C8 or CYP1A1 or CYP3A4 or CYP3A7 or CYP2C19 or CYP3A7-CYP3A51P. Closed in the default model.
- benzo[a]pyrene-9,10-oxide -> 9-hydroxybenzo[a]pyrene in the cytosol. MAR06997, no gene assigned. Closed in the default model.
- 9-hydroxybenzo[a]pyrene + H+ + NADPH + O2 -> 9-hydroxybenzo[a]pyrene-4,5-oxide + H2O + NADP+ in the cytosol. MAR07000 (EC 1.14.14.1), encoded by CYP3A43 or CYP3A5 or CYP2C18 or CYP1B1 or CYP2C9 or CYP2C8 or CYP1A1 or CYP3A4 or CYP3A7 or CYP2C19 or CYP3A7-CYP3A51P. Closed in the default model.
- benzo[a]pyrene + H+ + NADPH + O2 -> benzo[a]pyrene-7,8-oxide + H2O + NADP+ in the cytosol. MAR06993 (EC 1.14.14.1), encoded by CYP3A43 or CYP3A5 or CYP2C18 or CYP1B1 or CYP2C9 or CYP2C8 or CYP1A1 or CYP3A4 or CYP3A7 or CYP2C19 or CYP3A7-CYP3A51P. Closed in the default model.
- benzo[a]pyrene-7,8-oxide + H2O -> benzo[a]pyrene-7,8-diol in the cytosol. MAR06996 (EC 3.3.2.9), encoded by EPHX1. Closed in the default model.
- benzo[a]pyrene-7,8-diol + GSH + H+ -> 7,8-dihydro-7-hydroxy-8-S-glutathionyl-benzo[a]pyrene + H2O in the cytosol. MAR06998 (EC 2.5.1.18), encoded by MGST1 or GSTO2 or GSTP1 or MGST2 or GSTT2 or GSTM1 or GSTM5 or GSTM3 or MGST3 or GSTO1 or GSTM4 or GSTA4 or GSTA3 or GSTA5 or GSTK1 or GSTM2 or GSTA1 or GSTA2. Closed in the default model.
- benzo[a]pyrene-7,8-diol + H+ + NADPH + O2 -> benzo[a]pyrene-7,8-dihydrodiol-9,10-oxide + H2O + NADP+ in the cytosol. MAR06999 (EC 1.14.14.1), encoded by CYP3A43 or CYP3A5 or CYP2C18 or CYP1B1 or CYP2C9 or CYP2C8 or CYP1A1 or CYP3A4 or CYP3A7 or CYP2C19 or CYP3A7-CYP3A51P. Closed in the default model.
- benzo[a]pyrene + H+ + NADPH + O2 -> benzo[a]pyrene-4,5-oxide + H2O + NADP+ in the cytosol. MAR06994 (EC 1.14.14.1), encoded by CYP3A43 or CYP3A5 or CYP2C18 or CYP1B1 or CYP2C9 or CYP2C8 or CYP1A1 or CYP3A4 or CYP3A7 or CYP2C19 or CYP3A7-CYP3A51P. Closed in the default model.
- 4,5-dihydro-4-hydroxy-5-S-glutathionyl-benzo[a]pyrene -> benzo[a]pyrene-4,5-oxide + GSH + H+ in the cytosol. MAR06995 (EC 2.5.1.18), encoded by MGST1 or GSTO2 or GSTP1 or MGST2 or GSTT2 or GSTM1 or GSTM5 or GSTM3 or MGST3 or GSTO1 or GSTM4 or GSTA4 or GSTA3 or GSTA5 or GSTK1 or GSTM2 or GSTA1 or GSTA2. Closed in the default model.
- (1R,2S)-naphthalene 1,2-oxide + GSH -> (1R)-hydroxy-(2R)-glutathionyl-1,2-dihydronaphthalene + H+ in the cytosol. MAR07003 (EC 2.5.1.18), encoded by MGST1 or GSTO2 or GSTP1 or MGST2 or GSTT2 or GSTM1 or GSTM5 or GSTM3 or MGST3 or GSTO1 or GSTM4 or GSTA4 or GSTA3 or GSTA5 or GSTK1 or GSTM2 or GSTA1 or GSTA2. Closed in the default model.
- (1S,2R)-naphthalene 1,2-oxide + GSH -> (1S)-hydroxy-(2S)-glutathionyl-1,2-dihydronaphthalene + H+ in the cytosol. MAR07013 (EC 2.5.1.18), encoded by MGST1 or GSTO2 or GSTP1 or MGST2 or GSTT2 or GSTM1 or GSTM5 or GSTM3 or MGST3 or GSTO1 or GSTM4 or GSTA4 or GSTA3 or GSTA5 or GSTK1 or GSTM2 or GSTA1 or GSTA2. Closed in the default model.
- aflatoxin B1-exo-8,9-epoxide + GSH + H+ -> aflatoxin B1-exo-8,9-epoxide-GSH in the cytosol. MAR07022 (EC 2.5.1.18), encoded by MGST1 or GSTO2 or GSTP1 or MGST2 or GSTT2 or GSTM1 or GSTM5 or GSTM3 or MGST3 or GSTO1 or GSTM4 or GSTA4 or GSTA3 or GSTA5 or GSTK1 or GSTM2 or GSTA1 or GSTA2. Closed in the default model.
- GSH + trichloroethene -> hydrochloride + S-(1,2-dichlorovinyl)glutathione in the cytosol. MAR07029 (EC 2.5.1.18), encoded by MGST1 or GSTO2 or GSTP1 or MGST2 or GSTT2 or GSTM1 or GSTM5 or GSTM3 or MGST3 or GSTO1 or GSTM4 or GSTA4 or GSTA3 or GSTA5 or GSTK1 or GSTM2 or GSTA1 or GSTA2. Closed in the default model.
- bromobenzene-3,4-oxide + GSH + H+ -> 3,4-dihydro-3-hydroxy-4-S-glutathionyl bromobenzene in the cytosol. MAR07041 (EC 2.5.1.18), encoded by MGST1 or GSTO2 or GSTP1 or MGST2 or GSTT2 or GSTM1 or GSTM5 or GSTM3 or MGST3 or GSTO1 or GSTM4 or GSTA4 or GSTA3 or GSTA5 or GSTK1 or GSTM2 or GSTA1 or GSTA2. Closed in the default model.
- bromobenzene-2,3-oxide + GSH + H+ -> 2,3-dihydro-2-S-glutathionyl-3-hydroxy bromobenzene in the cytosol. MAR07050 (EC 2.5.1.18), encoded by MGST1 or GSTO2 or GSTP1 or MGST2 or GSTT2 or GSTM1 or GSTM5 or GSTM3 or MGST3 or GSTO1 or GSTM4 or GSTA4 or GSTA3 or GSTA5 or GSTK1 or GSTM2 or GSTA1 or GSTA2. Closed in the default model.
- 1-nitronaphthalene-5,6-oxide + GSH + H+ -> 1-nitro-5-hydroxy-6-glutathionyl-5,6-dihydronaphthalene in the cytosol. MAR07079 (EC 2.5.1.18), encoded by MGST1 or GSTO2 or GSTP1 or MGST2 or GSTT2 or GSTM1 or GSTM5 or GSTM3 or MGST3 or GSTO1 or GSTM4 or GSTA4 or GSTA3 or GSTA5 or GSTK1 or GSTM2 or GSTA1 or GSTA2. Closed in the default model.
- 1-nitronaphthalene-5,6-oxide + GSH + H+ -> 1-nitro-5-glutathionyl-6-hydroxy-5,6-dihydronaphthalene in the cytosol. MAR07080 (EC 2.5.1.18), encoded by MGST1 or GSTO2 or GSTP1 or MGST2 or GSTT2 or GSTM1 or GSTM5 or GSTM3 or MGST3 or GSTO1 or GSTM4 or GSTA4 or GSTA3 or GSTA5 or GSTK1 or GSTM2 or GSTA1 or GSTA2. Closed in the default model.
- 1-nitronaphthalene-7,8-oxide + GSH + H+ -> 1-nitro-7-hydroxy-8-glutathionyl-7,8-dihydronaphthalene in the cytosol. MAR07083 (EC 2.5.1.18), encoded by MGST1 or GSTO2 or GSTP1 or MGST2 or GSTT2 or GSTM1 or GSTM5 or GSTM3 or MGST3 or GSTO1 or GSTM4 or GSTA4 or GSTA3 or GSTA5 or GSTK1 or GSTM2 or GSTA1 or GSTA2. Closed in the default model.
- 1-nitronaphthalene-7,8-oxide + GSH + H+ -> 1-nitro-7-glutathionyl-8-hydroxy-7,8-dihydronaphthalene in the cytosol. MAR07084 (EC 2.5.1.18), encoded by MGST1 or GSTO2 or GSTP1 or MGST2 or GSTT2 or GSTM1 or GSTM5 or GSTM3 or MGST3 or GSTO1 or GSTM4 or GSTA4 or GSTA3 or GSTA5 or GSTK1 or GSTM2 or GSTA1 or GSTA2. Closed in the default model.
- 2,2-dichloroacetaldehyde + GSH + H+ -> S-(2,2-dichloro-1-hydroxy)ethyl glutathione in the cytosol. MAR07089 (EC 2.5.1.18), encoded by MGST1 or GSTO2 or GSTP1 or MGST2 or GSTT2 or GSTM1 or GSTM5 or GSTM3 or MGST3 or GSTO1 or GSTM4 or GSTA4 or GSTA3 or GSTA5 or GSTK1 or GSTM2 or GSTA1 or GSTA2. Closed in the default model.
- 2-bromoacetaldehyde + GSH -> 2 H+ + hydrobromic acid + S-(formylmethyl)glutathione in the cytosol. MAR07100 (EC 2.5.1.18), encoded by MGST1 or GSTO2 or GSTP1 or MGST2 or GSTT2 or GSTM1 or GSTM5 or GSTM3 or MGST3 or GSTO1 or GSTM4 or GSTA4 or GSTA3 or GSTA5 or GSTK1 or GSTM2 or GSTA1 or GSTA2. Closed in the default model.
- 3 H+ + S-(formylmethyl)glutathione -> S-(2-hydroxyethyl)glutathione in the cytosol. MAR07106, no gene assigned. Closed in the default model.
- 1,2-dibromoethane + GSH -> glutathione episulfonium ion + 2 H+ + 2 hydrobromic acid in the cytosol. MAR07103, encoded by MGST1 or GSTO2 or GSTP1 or MGST2 or GSTT2 or GSTT2B or GSTM1 or GSTM5 or GSTM3 or MGST3 or GSTO1 or GSTM4 or GSTA4 or GSTA3 or GSTA5 or GSTK1 or GSTM2 or GSTA1 or GSTA2. Closed in the default model.
- glutathione episulfonium ion + H2O -> S-(2-hydroxyethyl)glutathione in the cytosol. MAR07104, no gene assigned. Closed in the default model.
- H+ + NADPH + naphthalene + O2 -> (1R,2S)-naphthalene 1,2-oxide + H2O + NADP+ in the cytosol. MAR07001 (EC 1.14.14.1), encoded by CYP3A43 or CYP3A5 or CYP2C18 or CYP1B1 or CYP2C9 or CYP2C8 or CYP1A1 or CYP3A4 or CYP3A7 or CYP2C19 or CYP3A7-CYP3A51P. Closed in the default model.
- (1R,2S)-naphthalene 1,2-oxide + H2O -> 1,2-dihydronaphthalene-1,2-diol in the cytosol. MAR07004 (EC 3.3.2.9), encoded by EPHX1. Closed in the default model.
- 1,2-dihydronaphthalene-1,2-diol + NADP+ -> H+ + NADPH + naphthalene-1,2-diol in the cytosol. MAR07005 (EC 1.3.1.20), encoded by DHDH or AKR1C2 or AKR1C1 or AKR1C3 or AKR1C4. Closed in the default model.
- naphthalene-1,2-diol -> 1,2-naphthoquinone + 2 H+ in the cytosol. MAR07006, no gene assigned. Closed in the default model.
- 1,2-dihydronaphthalene-1,2-diol + H+ + NADPH + O2 -> 1,2-dihydroxy-3,4-epoxy-1,2,3,4-tetrahydronaphthalene + H2O + NADP+ in the cytosol. MAR07007, no gene assigned. Closed in the default model.
- (1R,2S)-naphthalene 1,2-oxide -> 1-naphthol in the cytosol. MAR07008, no gene assigned. Closed in the default model.
- 1-naphthol + H+ + NADPH + O2 -> 1,4-dihydroxynaphthalene + H2O + NADP+ in the cytosol. MAR07009, no gene assigned. Closed in the default model.
- 1,4-dihydroxynaphthalene -> 1,4-naphthoquinone + 2 H+ in the cytosol. MAR07010, no gene assigned. Closed in the default model.
- (1R,2S)-naphthalene 1,2-oxide -> 2-naphthol in the cytosol. MAR07011, no gene assigned. Closed in the default model.
- 2-naphthol + H+ + NADPH + O2 -> H2O + NADP+ + naphthalene-1,2-diol in the cytosol. MAR07012, no gene assigned. Closed in the default model.
- H+ + NADPH + naphthalene + O2 -> (1S,2R)-naphthalene 1,2-oxide + H2O + NADP+ in the cytosol. MAR07002 (EC 1.14.14.1), encoded by CYP3A43 or CYP3A5 or CYP2C18 or CYP1B1 or CYP2C9 or CYP2C8 or CYP1A1 or CYP3A4 or CYP3A7 or CYP2C19 or CYP3A7-CYP3A51P. Closed in the default model.
- (1S,2R)-naphthalene 1,2-oxide + H2O -> 1,2-dihydronaphthalene-1,2-diol in the cytosol. MAR07014 (EC 3.3.2.9), encoded by EPHX1. Closed in the default model.
- (1S,2R)-naphthalene 1,2-oxide -> 1-naphthol in the cytosol. MAR07015, no gene assigned. Closed in the default model.
- (1S,2R)-naphthalene 1,2-oxide -> 2-naphthol in the cytosol. MAR07016, no gene assigned. Closed in the default model.
- aflatoxin B1 + H+ + NADPH + O2 -> aflatoxin Q1 + H2O + NADP+ in the cytosol. MAR07017 (EC 1.14.14.1), encoded by CYP3A43 or CYP3A5 or CYP2C18 or CYP1B1 or CYP2C9 or CYP2C8 or CYP1A1 or CYP3A4 or CYP3A7 or CYP2C19. Closed in the default model.
- aflatoxin B1 + H+ + NADPH + O2 -> aflatoxin M1 + H2O + NADP+ in the cytosol. MAR07018 (EC 1.14.14.1), encoded by CYP1A2. Closed in the default model.
- aflatoxin M1 + H+ + NADPH + O2 -> aflatoxin M1-8,9-epoxide + H2O + NADP+ in the cytosol. MAR07019 (EC 1.14.14.1), encoded by CYP3A43 or CYP3A5 or CYP2C18 or CYP1B1 or CYP2C9 or CYP2C8 or CYP1A1 or CYP3A4 or CYP3A7 or CYP2C19. Closed in the default model.
- aflatoxin B1 + H+ + NADPH + O2 -> aflatoxin B1-endo-8,9-epoxide + H2O + NADP+ in the cytosol. MAR07020 (EC 1.14.14.1), encoded by CYP1A2. Closed in the default model.
- aflatoxin B1 + H+ + NADPH + O2 -> aflatoxin B1-exo-8,9-epoxide + H2O + NADP+ in the cytosol. MAR07021 (EC 1.14.14.1), encoded by CYP3A43 or CYP3A5 or CYP2C18 or CYP1B1 or CYP2C9 or CYP2C8 or CYP1A1 or CYP3A4 or CYP3A7 or CYP2C19 or CYP3A7-CYP3A51P. Closed in the default model.
- aflatoxin B1-exo-8,9-epoxide + H2O -> aflatoxin B1 diol in the cytosol. MAR07023 (EC 3.3.2.9), encoded by EPHX1. Closed in the default model.
- aflatoxin B1 diol -> aflatoxin B1 dialdehyde + H+ in the cytosol. MAR07024, no gene assigned. Closed in the default model.
- aflatoxin B1 dialdehyde + 2 H+ -> 1,2,3,4-tetrahydro-alpha,7-dihydroxy-beta-(hydroxymethyl)-9-methoxy-3,4-dioxocyclopenta[c][1]benzopyran-6-propanal in the cytosol. MAR07025 (EC 1.1.1.11), encoded by AKR7A2 or AKR7A3. Closed in the default model.
- 1,2,3,4-tetrahydro-alpha,7-dihydroxy-beta-(hydroxymethyl)-9-methoxy-3,4-dioxocyclopenta[c][1]benzopyran-6-propanal + 3 H+ -> 6-[2,3-dihydroxy-1-(hydroxymethyl)propyl]-1,2-dihydro-7-hydroxy-9-methoxy-cyclopenta[c][1]benzopyran-3,4-dione in the cytosol. MAR07026 (EC 1.1.1.11), encoded by AKR7A2 or AKR7A3. Closed in the default model.
- aflatoxin B1 dialdehyde + 2 H+ -> alpha-(1,2-dihydroxyethyl)-1,2,3,4-tetrahydro-7-hydroxy-9-methoxy-3,4-dioxocyclopenta[c][1]benzopyran-6-acetaldehyde in the cytosol. MAR07027 (EC 1.1.1.11), encoded by AKR7A2 or AKR7A3. Closed in the default model.
- alpha-(1,2-dihydroxyethyl)-1,2,3,4-tetrahydro-7-hydroxy-9-methoxy-3,4-dioxocyclopenta[c][1]benzopyran-6-acetaldehyde + 3 H+ -> 6-[2,3-dihydroxy-1-(hydroxymethyl)propyl]-1,2-dihydro-7-hydroxy-9-methoxy-cyclopenta[c][1]benzopyran-3,4-dione in the cytosol. MAR07028 (EC 1.1.1.11), encoded by AKR7A2 or AKR7A3. Closed in the default model.
- H+ + NADPH + O2 + trichloroethene -> H2O + NADP+ + TAG epoxide in the cytosol. MAR07030 (EC 1.14.14.1), encoded by CYP3A43 or CYP3A5 or CYP2C18 or CYP1B1 or CYP2C9 or CYP2C8 or CYP1A1 or CYP3A4 or CYP3A7 or CYP2C19 or CYP3A7-CYP3A51P. Closed in the default model.
- TAG epoxide -> dichloroacetyl chloride in the cytosol. MAR07031, no gene assigned. Closed in the default model.
- dichloroacetyl chloride + 2 NADPH + O2 -> chloride + dichloroacetate + H2O + 2 NADP+ in the cytosol. MAR07032, no gene assigned. Closed in the default model.
- H+ + NADPH + O2 + trichloroethene -> chloral + H2O + NADP+ in the cytosol. MAR07033 (EC 1.14.14.1), encoded by CYP3A43 or CYP3A5 or CYP2C18 or CYP1B1 or CYP2C9 or CYP2C8 or CYP1A1 or CYP3A4 or CYP3A7 or CYP2C19 or CYP3A7-CYP3A51P. Closed in the default model.
- chloral + H2O -> chloral hydrate in the cytosol. MAR07034, no gene assigned. Closed in the default model.
- chloral hydrate + NAD+ -> 2 H+ + NADH + trichloroacetate in the cytosol. MAR07035 (EC 1.2.1.5), encoded by ALDH3B1 or ALDH3A1 or ALDH3B2 or ALDH1A3. Closed in the default model.
- NADPH + trichloroacetate -> chloride + dichloroacetate + NADP+ in the cytosol. MAR07037, no gene assigned. Closed in the default model.
- chloral hydrate + H+ + NADH -> H2O + NAD+ + trichloroethanol in the cytosol. MAR07038 (EC 1.1.1.1), encoded by ADHFE1 or ADH6 or ADH1A or ADH7 or ADH1B or ADH5 or ADH4 or ADH1C. Closed in the default model.
- H+ + 2 NADPH + 2 O2 + trichloroethanol -> 3 H2O + 2 NADP+ + trichloroacetate in the cytosol. MAR07036 (EC 1.14.14.1), encoded by CYP3A43 or CYP3A5 or CYP2C18 or CYP1B1 or CYP2C9 or CYP2C8 or CYP1A1 or CYP3A4 or CYP3A7 or CYP2C19 or CYP3A7-CYP3A51P. Closed in the default model.
- trichloroethanol + UDP-glucuronate -> H+ + trichloroethanol glucuronide + UDP in the cytosol. MAR07039 (EC 2.4.1.17), encoded by UGT2B10 or UGT2A3 or UGT2B28 or UGT3A1 or UGT2B4 or UGT1A6 or UGT3A2 or UGT2B7 or UGT2A1 or UGT2B15 or UGT2B17 or UGT2B11 or UGT1A5 or UGT1A9 or UGT1A1 or UGT1A8 or UGT1A10 or UGT1A3 or UGT1A7 or UGT1A4. Closed in the default model.
- bromobenzene + H+ + NADPH + O2 -> bromobenzene-3,4-oxide + H2O + NADP+ in the cytosol. MAR07040 (EC 1.14.14.1), encoded by CYP3A43 or CYP3A5 or CYP2C18 or CYP1B1 or CYP2C9 or CYP2C8 or CYP1A1 or CYP3A4 or CYP3A7 or CYP2C19 or CYP3A7-CYP3A51P. Closed in the default model.
- bromobenzene-3,4-oxide + H2O -> bromobenzene-3,4-dihydrodiol in the cytosol. MAR07042 (EC 3.3.2.9), encoded by EPHX1. Closed in the default model.
- bromobenzene-3,4-dihydrodiol -> 4-bromocatechol + 2 H+ in the cytosol. MAR07047, no gene assigned. Closed in the default model.
- 4-bromocatechol -> 4-bromo-3,5-cyclohexadiene-1,2-dione + 2 H+ in the cytosol. MAR07046, no gene assigned. Closed in the default model.
- bromobenzene-3,4-oxide -> 4-bromophenol in the cytosol. MAR07043, no gene assigned. Closed in the default model.
- 4-bromophenol + H+ + NADPH + O2 -> 4-bromophenol-2,3-epoxide + H2O + NADP+ in the cytosol. MAR07044 (EC 1.14.14.1), encoded by CYP2E1. Closed in the default model.
- 4-bromophenol-2,3-epoxide -> 4-bromocatechol in the cytosol. MAR07045, no gene assigned. Closed in the default model.
- bromobenzene + H+ + NADPH + O2 -> bromobenzene-2,3-oxide + H2O + NADP+ in the cytosol. MAR07048 (EC 1.14.14.1), encoded by CYP3A43 or CYP3A5 or CYP2C18 or CYP1B1 or CYP2C9 or CYP2C8 or CYP1A1 or CYP3A4 or CYP3A7 or CYP2C19 or CYP3A7-CYP3A51P. Closed in the default model.
- 2-bromophenol -> bromobenzene-2,3-oxide in the cytosol. MAR07049, no gene assigned. Closed in the default model.
- 7,12-dimethylbenz[a]anthracene + H+ + NADPH + O2 -> 1a,11b-dihydro-4,9-dimethylbenz[a]anthra[3,4-b]oxirene + H2O + NADP+ in the cytosol. MAR07052 (EC 1.14.14.1), encoded by CYP1B1. Closed in the default model.
- 1a,11b-dihydro-4,9-dimethylbenz[a]anthra[3,4-b]oxirene + H2O -> trans-3,4-dihydro-3,4-dihydroxy-7,12-dimethylbenz[a]anthracene in the cytosol. MAR07055 (EC 3.3.2.9), encoded by EPHX1. Closed in the default model.
- H+ + NADPH + O2 + trans-3,4-dihydro-3,4-dihydroxy-7,12-dimethylbenz[a]anthracene -> (1aalpha,2beta,3alpha,11calpha)-1a,2,3,11c-tetrahydro-6,11-dimethylbenzo[6,7]phenanthro[3,4-b]oxirene-2,3-diol + H2O + NADP+ in the cytosol. MAR07056 (EC 1.14.14.1), encoded by CYP3A43 or CYP3A5 or CYP2C18 or CYP1B1 or CYP2C9 or CYP2C8 or CYP1A1 or CYP3A4 or CYP3A7 or CYP2C19 or CYP3A7-CYP3A51P. Closed in the default model.
- 7,12-dimethylbenz[a]anthracene + H+ + NADPH + O2 -> 7-hydroxymethyl-12-methylbenz[a]anthracene + H2O + NADP+ in the cytosol. MAR07053 (EC 1.14.14.1), encoded by CYP3A43 or CYP3A5 or CYP2C18 or CYP1B1 or CYP2C9 or CYP2C8 or CYP1A1 or CYP3A4 or CYP3A7 or CYP2C19. Closed in the default model.
- 7-hydroxymethyl-12-methylbenz[a]anthracene + PAPS -> 7-hydroxymethyl-12-methylbenz[a]anthracene sulfate + PAP in the cytosol. MAR07057 (EC 2.8.2.14), encoded by SULT2A1. Closed in the default model.
- 7,12-dimethylbenz[a]anthracene + H+ + NADPH + O2 -> 7,12-dimethylbenz[a]anthracene 5,6-oxide + H2O + NADP+ in the cytosol. MAR07054 (EC 1.14.14.1), encoded by CYP3A43 or CYP3A5 or CYP2C18 or CYP1B1 or CYP2C9 or CYP2C8 or CYP1A1 or CYP3A4 or CYP3A7 or CYP2C19 or CYP3A7-CYP3A51P. Closed in the default model.
- 7,12-dimethylbenz[a]anthracene 5,6-oxide + H2O -> trans-5,6-dihydro-5,6-dihydroxy-7,12-dimethylbenz[a]anthracene in the cytosol. MAR07058 (EC 3.3.2.9), encoded by EPHX1. Closed in the default model.
- 4-(n-nitrosomethylamino)-1-(3-pyridyl)-1-butanone + H+ + NADPH -> 4-(methylnitrosamino)-1-(3-pyridyl)-1-butanol + NADP+ in the cytosol. MAR07059 (EC 1.1.1.146, 1.1.1.184, 1.3.1.20), encoded by DHDH or HSD11B1 or AKR1C2 or CBR1 or CBR3 or AKR1C1 or AKR1C3 or AKR1C4. Closed in the default model.
- 4-(methylnitrosamino)-1-(3-pyridyl)-1-butanol + H+ + NADPH + O2 -> 1-(methylnitrosoamino)-4-(3-pyridinyl)-1,4-butanediol + H2O + NADP+ in the cytosol. MAR07063, encoded by CYP2A13. Closed in the default model.
- 1-(methylnitrosoamino)-4-(3-pyridinyl)-1,4-butanediol -> 5-(3-pyridyl)-2-hydroxytetrahydrofuran + N-nitrosomethanamine in the cytosol. MAR07073, no gene assigned. Closed in the default model.
- 5-(3-pyridyl)-2-hydroxytetrahydrofuran + NADPH + O2 -> gamma-hydroxy-3-pyridinebutanoate + H2O + NADP+ in the cytosol. MAR07074, no gene assigned. Closed in the default model.
- 4-(methylnitrosamino)-1-(3-pyridyl)-1-butanol + H+ + NADPH + O2 -> alpha-[3-[(hydroxymethyl)nitrosoamino]propyl]-3-pyridinemethanol + H2O + NADP+ in the cytosol. MAR07064, encoded by CYP2A13. Closed in the default model.
- alpha-[3-[(hydroxymethyl)nitrosoamino]propyl]-3-pyridinemethanol -> alpha-[3-(nitrosoamino)propyl]-3-pyridinemethanol + formaldehyde in the cytosol. MAR07077, no gene assigned. Closed in the default model.
- alpha-[3-(nitrosoamino)propyl]-3-pyridinemethanol -> 1-(3-pyridinyl)-1,4-butanediol + nitrogen in the cytosol. MAR07075, no gene assigned. Closed in the default model.
- 1-(3-pyridinyl)-1,4-butanediol + NADPH + O2 -> gamma-hydroxy-3-pyridinebutanoate + 2 H+ + H2O + NADP+ in the cytosol. MAR07076, no gene assigned. Closed in the default model.
- 4-(methylnitrosamino)-1-(3-pyridyl)-1-butanol + UDP-glucuronate -> 4-(methylnitrosamino)-1-(3-pyridyl)-1-butanol glucuronide + UDP in the cytosol. MAR07065 (EC 2.4.1.17), encoded by UGT2B10 or UGT2A3 or UGT2B28 or UGT3A1 or UGT2B4 or UGT1A6 or UGT3A2 or UGT2B7 or UGT2A1 or UGT2B15 or UGT2B17 or UGT2B11 or UGT1A5 or UGT1A9 or UGT1A1 or UGT1A8 or UGT1A10 or UGT1A3 or UGT1A7 or UGT1A4. Closed in the default model.
- 4-(methylnitrosamino)-1-(3-pyridyl)-1-butanol + UDP-glucuronate -> NNAL-N-glucuronide + UDP in the cytosol. MAR07066 (EC 2.4.1.17), encoded by UGT2B10 or UGT2A3 or UGT2B28 or UGT3A1 or UGT2B4 or UGT1A6 or UGT3A2 or UGT2B7 or UGT2A1 or UGT2B15 or UGT2B17 or UGT2B11 or UGT1A5 or UGT1A9 or UGT1A1 or UGT1A8 or UGT1A10 or UGT1A3 or UGT1A7 or UGT1A4. Closed in the default model.
- 4-(methylnitrosamino)-1-(3-pyridyl)-1-butanol + H+ + NADPH + O2 -> 4-(methylnitrosamino)-1-(3-pyridyl-N-oxide)-1-butanol + H2O + NADP+ in the cytosol. MAR07067, no gene assigned. Closed in the default model.
- 4-(n-nitrosomethylamino)-1-(3-pyridyl)-1-butanone + H+ + NADPH + O2 -> 4-[(hydroxymethyl)nitrosoamino]-1-(3-pyridinyl)-1-butanone + H2O + NADP+ in the cytosol. MAR07060 (EC 1.14.14.1), encoded by CYP3A43 or CYP3A5 or CYP2C18 or CYP1B1 or CYP2C9 or CYP2C8 or CYP1A1 or CYP3A4 or CYP3A7 or CYP2C19 or CYP3A7-CYP3A51P. Closed in the default model.
- 4-[(hydroxymethyl)nitrosoamino]-1-(3-pyridinyl)-1-butanone -> 4-(nitrosoamino)-1-(3-pyridinyl)-1-butanone + formaldehyde in the cytosol. MAR07068, no gene assigned. Closed in the default model.
- 4-(nitrosoamino)-1-(3-pyridinyl)-1-butanone -> 4-hydroxy-1-(3-pyridinyl)-1-butanone + nitrogen in the cytosol. MAR07069, no gene assigned. Closed in the default model.
- 4-hydroxy-1-(3-pyridinyl)-1-butanone + NADPH + O2 -> 3-succinoylpyridine + H+ + H2O + NADP+ in the cytosol. MAR07070, no gene assigned. Closed in the default model.
- 4-(n-nitrosomethylamino)-1-(3-pyridyl)-1-butanone + H+ + NADPH + O2 -> 4-hydroxy-4-(methylnitrosoamino)-1-(3-pyridinyl)-1-butanone + H2O + NADP+ in the cytosol. MAR07061 (EC 1.14.14.1), encoded by CYP2D6 or CYP2E1 or CYP2A13 or CYP2A7 or CYP2A6. Closed in the default model.
- 4-hydroxy-4-(methylnitrosoamino)-1-(3-pyridinyl)-1-butanone -> 4-oxo-1-(3-pyridyl)-1-butanone + N-nitrosomethanamine in the cytosol. MAR07071, no gene assigned. Closed in the default model.
- 4-oxo-1-(3-pyridyl)-1-butanone + H+ + NADPH + O2 -> 3-succinoylpyridine + H2O + NADP+ in the cytosol. MAR07072, no gene assigned. Closed in the default model.
- 4-(n-nitrosomethylamino)-1-(3-pyridyl)-1-butanone + H+ + NADPH + O2 -> 4-(methylnitrosamino)-1-(1-oxido-3-pyridinyl)-1-butanone + H2O + NADP+ in the cytosol. MAR07062, no gene assigned.
- 1-nitronaphthalene + 2 H+ + NADPH + O2 -> 1-nitronaphthalene-5,6-oxide + H2O + NADP+ in the cytosol. MAR07078 (EC 1.14.14.1), encoded by CYP3A43 or CYP3A5 or CYP2C18 or CYP1B1 or CYP2C9 or CYP2C8 or CYP1A1 or CYP3A4 or CYP3A7 or CYP2C19 or CYP3A7-CYP3A51P. Closed in the default model.
- 1-nitronaphthalene-5,6-oxide + H2O -> 1-nitro-5,6-dihydroxy-dihydronaphthalene in the cytosol. MAR07081 (EC 3.3.2.9), encoded by EPHX1. Closed in the default model.
- 1-nitronaphthalene + 2 H+ + NADPH + O2 -> 1-nitronaphthalene-7,8-oxide + H2O + NADP+ in the cytosol. MAR07082 (EC 1.14.14.1), encoded by CYP3A43 or CYP3A5 or CYP2C18 or CYP1B1 or CYP2C9 or CYP2C8 or CYP1A1 or CYP3A4 or CYP3A7 or CYP2C19 or CYP3A7-CYP3A51P. Closed in the default model.
- 1-nitronaphthalene + 3 H+ -> 1-nitrosonaphthalene + H2O in the cytosol. MAR07085, no gene assigned. Closed in the default model.
- 1-nitrosonaphthalene + 2 H+ -> N-hydroxy-1-aminonaphthalene in the cytosol. MAR07086, no gene assigned. Closed in the default model.
- 2 H+ + N-hydroxy-1-aminonaphthalene -> 1-naphthylamine + H2O in the cytosol. MAR07087, no gene assigned. Closed in the default model.
- 1,1-dichloroethylene + H+ + NADPH + O2 -> 2,2-dichloroacetaldehyde + H2O + NADP+ in the cytosol. MAR07088 (EC 1.14.14.1), encoded by CYP3A43 or CYP3A5 or CYP2C18 or CYP1B1 or CYP2C9 or CYP2C8 or CYP1A1 or CYP3A4 or CYP3A7 or CYP2C19 or CYP3A7-CYP3A51P. Closed in the default model.
- 2,2-dichloroacetaldehyde + H2O -> 2,2-dichloro-1,1-ethanediol in the cytosol. MAR07090, no gene assigned. Closed in the default model.
- 1,2-dibromoethane + NADPH + O2 -> 2-bromoacetaldehyde + H2O + hydrobromic acid + NADP+ in the cytosol. MAR07099 (EC 1.14.14.1), encoded by CYP2E1. Closed in the default model.
- PAPS + PNP -> 4-nitrophenyl-sulfate + H+ + PAP in the cytosol. MAR07688 (EC 2.8.2.1), encoded by SULT1A1 or SULT1A2 or SULT1A4 or SULT1A3. Closed in the default model.
- debrisoquin + H+ + NADPH + O2 -> 4-hydroxy-debrisoquine + H2O + NADP+ in the cytosol. MAR08032 (EC 1.14.13.-), encoded by CYP2C9 or CYP2C19.
- H+ + NADPH + O2 + PNP -> 4-nitrocatechol + H2O + NADP+ in the cytosol. MAR08034 (EC 1.14.13.-), encoded by CYP2E1. Closed in the default model.
- H+ + lauric acid + NADPH + O2 -> 12-hydroxydodecanoic acid + H2O + NADP+ in the cytosol. MAR08036 (EC 1.14.15.3), encoded by CYP4A22 or CYP4A11. Closed in the default model.
- H+ + myristic acid + NADPH + O2 -> 14-hydroxytetradecanoic acid + H2O + NADP+ in the cytosol. MAR08037 (EC 1.14.15.3), encoded by CYP4A22 or CYP4A11. Closed in the default model.
- H+ + NADPH + O2 + palmitate -> 16-hydroxyhexadecanoic acid + H2O + NADP+ in the cytosol. MAR08038 (EC 1.14.15.3), encoded by CYP4A22 or CYP4A11.
- coumarin + H+ + NADPH + O2 -> H2O + NADP+ + umbelliferone in the cytosol. MAR08040 (EC 1.14.14.1), encoded by CYP2A13 or CYP2A7 or CYP2A6. Closed in the default model.
- antipyrine + H+ + NADPH + 0.5 O2 -> edaravone + methanol + NADP+ in the cytosol. MAR08043 (EC 1.14.14.1), encoded by CYP2C18.
- H+ + NADPH + O2 + omeprazole -> 5-hydroxy-omeprazole + H2O + NADP+ in the cytosol. MAR08046 (EC 1.14.13.-), encoded by CYP2C19.
- H+ + NADPH + O2 + paclitaxel -> 6-hydroxypaclitaxel + H2O + NADP+ in the cytosol. MAR08049 (EC 1.14.14.1), encoded by CYP2C8. Closed in the default model.
- H+ + NADPH + O2 + tolbutamide -> 4-hydroxy-tolbutamide + H2O + NADP+ in the cytosol. MAR08052 (EC 1.14.13.-), encoded by CYP2C9. Closed in the default model.
- H+ + NADPH + nifedipine + O2 -> H2O + hydroxy-nifedipine + NADP+ in the cytosol. MAR08055 (EC 1.14.13.32), encoded by CYP3A4. Closed in the default model.
- ebastine + H+ + NADPH + O2 -> H2O + hydroxylated-ebastine + NADP+ in the endoplasmic reticulum. MAR08059 (EC 1.14.14.1), encoded by CYP4F12. Closed in the default model.
- H+ + limonene + NADPH + O2 -> (-)-trans-carveol + H2O + NADP+ in the cytosol. MAR08596 (EC 1.14.13.80), encoded by CYP2C9 or CYP2C19.
- H+ + limonene + NADPH + O2 -> H2O + NADP+ + perillyl alcohol in the cytosol. MAR08598, encoded by CYP2C9 or CYP2C19. Closed in the default model.
- (+)-alpha-pinene + H+ + NADPH + O2 -> alpha-pinene-oxide + H2O + NADP+ in the cytosol. MAR08601, encoded by CYP2C9 or CYP2C19. Closed in the default model.
- 4-nitrophenyl-phosphate + H2O -> Pi + PNP in the extracellular. MAR09569 (EC 3.1.3.1, 3.1.3.2, 3.1.3.41), encoded by ALDH3B1 or ACP3 or ACP5 or ACP2 or ACP4 or ACP1 or PXYLP1 or ALPL or ACP6 or ALPP or ALPG or ALPI or ALDH1A3. PMID 11797369, 1730777, 388794. Closed in the default model.
Boundary reactions, extracellular, both ways: lovastatin-hydroxyacid form.
Boundary reactions, extracellular, closed by default: pitavastatin-M13.

Genes: CYP3A43, CYP3A5, CYP2C18, CYP1B1, CYP2C9, CYP2C8, CYP1A1, CYP3A4, CYP3A7, CYP2C19, CYP3A7-CYP3A51P, MGST1, GSTO2, GSTP1, MGST2, GSTT2, GSTM1, GSTM5, GSTM3, MGST3, GSTO1, GSTM4, GSTA4, GSTA3, GSTA5, GSTK1, GSTM2, GSTA1, GSTA2, EPHX1, DHDH, AKR1C2, AKR1C1, AKR1C3, AKR1C4, CYP1A2, AKR7A2, AKR7A3, ALDH3B1, ALDH3A1, ALDH3B2, ALDH1A3, ADHFE1, ADH6, ADH1A, ADH7, ADH1B, ADH5, ADH4, ADH1C, UGT2B10, UGT2A3, UGT2B28, UGT3A1, UGT2B4, UGT1A6, UGT3A2, UGT2B7, UGT2A1, UGT2B15, UGT2B17, UGT2B11, UGT1A5, UGT1A9, UGT1A1, UGT1A8, UGT1A10, UGT1A3, UGT1A7, UGT1A4, CYP2E1, SULT2A1, HSD11B1, CBR1, CBR3, CYP2D6, CYP2A13, CYP2A7, CYP2A6, GSTT2B, SULT1A1, SULT1A2, SULT1A4, SULT1A3, CYP4A22, CYP4A11, CYP4F12, ACP3, ACP5, ACP2, ACP4, ACP1, PXYLP1, ALPL, ACP6, ALPP, ALPG, ALPI

Subsystem: Xenobiotics metabolism